One subsystem of AGORA2 Escherichia coli 2735000, a genome-scale metabolic model of Escherichia coli 2735000, version 2.01: 9 reactions and 9 genes.

1. 1-Phosphatidyl-1D-Myo-Inositol-3, 4-Bisphosphate 4-Phosphohydrolase, EC 3.1.3.66
   H2O + 1-phosphatidyl-1D-myo-inositol 3,4-bisphosphate(5-) => 1-phosphatidyl-1D-myo-inositol 3-phosphate(3-) + phosphate  (cytosol)
   Genes: EC2735000_RS23825
   Rhea 17196; KEGG R07299

2. Inositol-1, 4, 5-Trisphosphate 3-Kinase
   ATP + 1D-myo-inositol 1,4,5-trisphosphate(6-) => ADP + H+ + 1D-myo-inositol 1,3,4,5-tetrakisphosphate(8-)  (cytosol)
   Genes: WP_000570540.1 or EC2735000_RS05180
   MetaNetX MNXR101564

3. Myo-Inositol 1-Phosphatase, EC 3.1.3.25
   H2O + 1D-myo-inositol 1-phosphate(2-) => myo-inositol + phosphate  (cytosol)
   Genes: EC2735000_RS13835
   Rhea 27673; KEGG R01185; MetaNetX MNXR101570

4. Inositol-3, 4-Bisphosphate 4-Phosphatase, EC 3.1.3.66
   H2O + 1D-myo-Inositol 3,4-bisphosphate => 1D-myo-inositol 3-phosphate(2-) + phosphate  (cytosol)
   Genes: EC2735000_RS23825
   MetaNetX MNXR100776

5. Myo-Inositol 3-Phosphatase, EC 3.1.3.25
   H2O + 1D-myo-inositol 3-phosphate(2-) => myo-inositol + phosphate  (cytosol)
   Genes: EC2735000_RS13835
   Rhea 30742; KEGG R01187; MetaNetX MNXR101574

6. Myo-Inositol 4-Phosphatase, EC 3.1.3.25
   H2O + 1D-myo-inositol 4-phosphate(2-) => myo-inositol + phosphate  (cytosol)
   Genes: EC2735000_RS13835
   Rhea 30738; KEGG R01186; MetaNetX MNXR101579

7. myo-Inositol-hexakisphosphate 6-phosphohydrolase
   H2O + myo-inositol hexakisphosphate(12-) <=> myo-inositol 1,3,4,5,6-pentakisphosphate(10-) + phosphate  (cytosol)
   Genes: EC2735000_RS24585 or WP_001132955.1

8. Phosphatidylinositol-3,4,5-trisphosphate 3-phosphohydrolase
   H2O + 1-phosphatidyl-1D-myo-inositol 3,4,5-trisphosphate(7-) <=> phosphatidylinositol 4,5-bisphosphate + phosphate  (cytosol)
   Genes: WP_001766095.1

9. ATP:1-phosphatidyl-1D-myo-inositol-4-phosphate 5-phosphotransferase
   ATP + 1-phosphatidyl-1D-myo-inositol 4-phosphate(3-) <=> ADP + H+ + phosphatidylinositol 4,5-bisphosphate  (cytosol)
   Genes: WP_000818618.1 or WP_000193393.1

Subsystem: Inositol phosphate metabolism